One subsystem of Path2Models BMID000000141143, a genome-scale metabolic model of Salmonella typhimurium (strain LT2 / SGSC1412 / ATCC 700720): 22 reactions and 45 genes.
The model assigns no subsystems; reactions are grouped by the KEGG pathway of their KEGG reaction, so a group may be only a fragment of its pathway. Arrows are two-way because the pipeline did not curate directions.

1. pyruvate:pyruvate acetaldehydetransferase (decarboxylating), EC 2.2.1.6, 4.1.3.18
   H(+) + 2 pyruvate <=> CO(2) + 2-acetyllactate  (intracellular)
   Genes: ilvI [STM0116] or ilvH [STM0117] or ilvN [STM3795] or ilvB [STM3796] or ilvG [STM3901] or ilvM [STM3902] or MetaCyc_GH9O_146_MONOMER or MetaCyc_GH9O_147_MONOMER or MetaCyc_GH9O_4707_MONOMER or MetaCyc_GH9O_4708_MONOMER or MetaCyc_GH9O_4836_MONOMER or MetaCyc_GH9O_4837_MONOMER

2. 2,3-Dihydroxy-3-methylbutanoate:NADP+ oxidoreductase (isomerizing), EC 1.1.1.86
   H(+) + 2-acetyllactate + NADPH <=> NADP(+) + 2,3-dihydroxy-3-methylbutanoate  (intracellular)
   Genes: ilvC [STM3909] or MetaCyc_GH9O_4844_MONOMER

3. 2,3-Dihydroxy-3-methylbutanoate hydro-lyase, EC 4.2.1.9
   2,3-dihydroxy-3-methylbutanoate <=> H2O + 3-methyl-2-oxobutanoate  (intracellular)
   Genes: STM3531 or ilvD [STM3904] or MetaCyc_GH9O_4839_MONOMER

4. L-Valine:2-oxoglutarate aminotransferase, EC 2.6.1.42, 2.6.1.6
   3-methyl-2-oxobutanoate + L-glutamate <=> L-valine zwitterion + 2-oxoglutarate  (intracellular)
   Genes: ilvE [STM3903] or yfbQ [STM2331] or avtA [STM3665] or MetaCyc_GH9O_4838_MONOMER

5. 5,10-Methylenetetrahydrofolate:3-methyl-2-oxobutanoate hydroxymethyltransferase, EC 2.1.2.11
   (6R)-5,10-methylenetetrahydrofolate + H2O + 3-methyl-2-oxobutanoate <=> (6S)-5,6,7,8-tetrahydrofolate + 2-dehydropantoate  (intracellular)
   Genes: panB [STM0182] or MetaCyc_GH9O_224_MONOMER

6. (R)-Pantoate:NADP+ 2-oxidoreductase, EC 1.1.1.169
   H(+) + NADPH + 2-dehydropantoate <=> NADP(+) + (R)-pantoate  (intracellular)
   Genes: apbA [STM0434] or STM2573 or MetaCyc_GH9O_351_MONOMER

7. (R)-Pantoate:beta-alanine ligase (AMP-forming), EC 6.3.2.1
   H(+) + diphosphate(3-) + AMP + (R)-pantothenate <=> beta-alanine zwitterion + ATP + (R)-pantoate  (intracellular)
   Genes: panC [STM0181] or MetaCyc_GH9O_222_MONOMER

8. L-aspartate 1-carboxy-lyase (beta-alanine-forming), EC 4.1.1.11, 4.1.1.15
   H(+) + L-aspartate(1-) <=> CO(2) + beta-alanine zwitterion  (intracellular)
   Genes: panD [STM0180] or MetaCyc_GH9O_221_MONOMER

9. Pantothenate amidohydrolase, EC 3.5.1.22
   H2O + (R)-pantothenate <=> beta-alanine zwitterion + (R)-pantoate  (intracellular)
   Genes: panC [STM0181]

10. (R)-4-phosphopantoate:beta-alanine ligase (AMP-forming), EC 6.3.2.36
   H(+) + diphosphate(3-) + AMP + (R)-4'-phosphopantothenate <=> beta-alanine zwitterion + (R)-4-phosphonatopantoate + ATP  (intracellular)
   Genes: MetaCyc_GH9O_4618_MONOMER

11. N-[(R)-4'-Phosphopantothenoyl]-L-cysteine carboxy-lyase, EC 4.1.1.36
   H(+) + N-[(R)-4-phosphonatopantothenoyl]-L-cysteinate <=> CO(2) + D-pantetheine 4'-phosphate  (intracellular)
   Genes: dfp [STM3730] or MetaCyc_GH9O_4618_MONOMER

12. [Acyl-carrier-protein] 4'-pantetheine-phosphohydrolase, EC 3.1.4.14
   H2O + holo-[acyl-carrier protein] <=> apo-[acyl-carrier protein] + D-pantetheine 4'-phosphate  (intracellular)
   Genes: yajB [STM0403] or MetaCyc_GH9O_3177_MONOMER

13. CoA:apo-[acyl-carrier-protein] pantetheinephosphotransferase, EC 2.7.8.-, 2.7.8.7
   CoA + apo-[acyl-carrier protein] <=> adenosine 3',5'-bisphosphate + holo-[acyl-carrier protein]  (intracellular)
   Genes: acpS [STM2577] or acpT [STM3583] or MetaCyc_GH9O_347_MONOMER or MetaCyc_GH9O_4438_MONOMER

14. ATP:pantothenate 4'-phosphotransferase, EC 2.7.1.33, 2.7.1.34
   H(+) + D-pantetheine 4'-phosphate + ADP <=> pantetheine + ATP  (intracellular)
   Genes: coaA [STM4139]

15. ATP:pantetheine-4'-phosphate adenylyltransferase, EC 2.7.7.3
   H(+) + ATP + D-pantetheine 4'-phosphate <=> diphosphate(3-) + 3'-dephospho-CoA(2-)  (intracellular)
   Genes: kdtB [STM3725] or MetaCyc_GH9O_4613_MONOMER

16. ATP:dephospho-CoA 3'-phosphotransferase, EC 2.7.1.24
   H(+) + CoA + ADP <=> ATP + 3'-dephospho-CoA(2-)  (intracellular)
   Genes: yacE [STM0140] or MetaCyc_GH9O_174_MONOMER

17. Dephospho-CoA nucleotidohydrolase, EC 3.6.1.9
   H2O + 3'-dephospho-CoA(2-) <=> 2 H(+) + AMP + D-pantetheine 4'-phosphate  (intracellular)
   Genes: kdtB [STM3725]

18. (R)-4'-Phosphopantothenate:L-cysteine ligase, EC 6.3.2.5
   H(+) + diphosphate(3-) + AMP + N-[(R)-4-phosphonatopantothenoyl]-L-cysteinate <=> ATP + (R)-4'-phosphopantothenate + L-cysteine zwitterion  (intracellular)
   Genes: dfp [STM3730]

19. (R)-4'-Phosphopantothenate:L-cysteine ligase, EC 6.3.2.5
   (R)-4'-phosphopantothenate + L-cysteine zwitterion + CTP(3-) <=> H(+) + diphosphate(3-) + CMP + N-[(R)-4-phosphonatopantothenoyl]-L-cysteinate  (intracellular)
   Genes: dfp [STM3730] or MetaCyc_GH9O_4618_MONOMER

20. ATP:pantothenate 4'-phosphotransferase, EC 2.7.1.33
   H(+) + N-[(R)-4-phosphonatopantothenoyl]-L-cysteinate + ADP <=> ATP + N-[(R)-pantothenoyl]-L-cysteinate  (intracellular)
   Genes: coaA [STM4139]

21. ATP:pantothenate 4'-phosphotransferase, EC 2.7.1.33
   H(+) + (R)-4'-phosphopantothenate + ADP <=> ATP + (R)-pantothenate  (intracellular)
   Genes: coaA [STM4139] or MetaCyc_GH9O_5116_MONOMER

22. 5,6-Dihydrouracil:NAD+ oxidoreductase, EC 1.3.1.1
   H(+) + NADH(2-) + uracil <=> 5,6-dihydrouracil + NAD(+)  (intracellular)
   Genes: MetaCyc_GH9O_827_MONOMER

Genes: ilvE, yfbQ, avtA, MetaCyc_GH9O_4838_MONOMER, STM3531, ilvD, MetaCyc_GH9O_4839_MONOMER, ilvI, ilvH, ilvN, ilvB, ilvG, ilvM, MetaCyc_GH9O_146_MONOMER, MetaCyc_GH9O_147_MONOMER, MetaCyc_GH9O_4707_MONOMER, MetaCyc_GH9O_4708_MONOMER, MetaCyc_GH9O_4836_MONOMER, MetaCyc_GH9O_4837_MONOMER, panC, MetaCyc_GH9O_222_MONOMER, panD, MetaCyc_GH9O_221_MONOMER, yacE, MetaCyc_GH9O_174_MONOMER, acpS, acpT, MetaCyc_GH9O_347_MONOMER, MetaCyc_GH9O_4438_MONOMER, yajB, MetaCyc_GH9O_3177_MONOMER, coaA, dfp, MetaCyc_GH9O_4618_MONOMER, MetaCyc_GH9O_5116_MONOMER, apbA, STM2573, MetaCyc_GH9O_351_MONOMER, panB, MetaCyc_GH9O_224_MONOMER, ilvC, MetaCyc_GH9O_4844_MONOMER, kdtB, MetaCyc_GH9O_4613_MONOMER, MetaCyc_GH9O_827_MONOMER

Subsystem: Pantothenate and CoA biosynthesis